One subsystem of AGORA 1.03 Leuconostoc gelidum JB7, a genome-scale metabolic model of Leuconostoc gelidum JB7: 121 reactions and 21 genes.

reaction | equation | compartment | EC | gene rule | PMID
14-methyl-hexa-decanoyl-ACP[acyl-carrier-protein] transferase | 14-methyl-hexa-decanoyl-ACP + Coenzyme A <-> acyl carrier protein + fa12coa,Anteiso-C17:0 CoA Anteisoheptadecanoyl-CoA | cytosol | - | g.25724.CDS.1015 | -
2-methylbutanoyl-CoA[acyl-carrier-protein] transferase | 2-methylbutanoyl-CoA(4-) + acyl carrier protein <-> 2-methylbutanoyl-ACP,2-methylbutyryl-ACP + Coenzyme A | cytosol | - | g.25724.CDS.1015 | -
12-methyl-tetra-decanoyl-ACP[acyl-carrier-protein] transferase | 12-methyl-tetra-decanoyl-ACP + Coenzyme A <-> acyl carrier protein + fa4coa,Anteiso-C15:0 CoA Anteisopentadecanoyl-CoA | cytosol | - | g.25724.CDS.1015 | -
2-methylpropionyl-CoA[acyl-carrier-protein] transferase | acyl carrier protein + isobutyryl-CoA(4-) <-> 2-methylpropionyl-ACP,isobutyryl-ACP + Coenzyme A | cytosol | - | g.25724.CDS.1015 | -
14-methyl-pentadecanoyl-ACP[acyl-carrier-protein] transferase | 14-methyl-pentadecanoyl-ACP + Coenzyme A <-> acyl carrier protein + fa6coa,Iso-C16:0 CoA Isohexadecanoyl-CoA | cytosol | - | g.25724.CDS.1015 | -
15-methyl-hexa-decanoyl-ACP[acyl-carrier-protein] transferase | 15-methyl-hexa-decanoyl-ACP + Coenzyme A <-> acyl carrier protein + fa11coa, Iso-C17:0 CoA Isoheptadecanoyl-CoA | cytosol | - | g.25724.CDS.1015 | -
13-methyl-tetra-decanoyl-ACP[acyl-carrier-protein] transferase | 13-methyl-tetra-decanoyl-ACP + Coenzyme A <-> acyl carrier protein + fa3coa,Iso-C15:0 CoA Isopentadecanoyl-CoA | cytosol | - | g.25724.CDS.1015 | -
12-methyl-tridecanoyl-ACP[acyl-carrier-protein] transferase | 12-methyl-tridecanoyl-ACP + Coenzyme A <-> acyl carrier protein + fa1coa,Iso-C14:0 CoA Isotetradecanoyl-CoA | cytosol | - | g.25724.CDS.1015 | -
3-methylbutanoyl-CoA[acyl-carrier-protein] transferase | acyl carrier protein + Isovaleryl-CoA <-> 3-methylbutanoyl-ACP,isovaleryl-ACP + Coenzyme A | cytosol | - | g.25724.CDS.1015 | -
hexadecanoyl-ACP[acyl-carrier-protein] transferase | Coenzyme A + Palmitoyl-ACP (n-C16:0ACP) <-> acyl carrier protein + Palmitoyl-CoA (n-C16:0CoA) | cytosol | - | g.25724.CDS.1015 | -
stearyl-ACP[acyl-carrier-protein] transferase | Coenzyme A + Octadecanoyl-ACP (n-C18:0ACP) <-> acyl carrier protein + Stearoyl-CoA (n-C18:0CoA) | cytosol | - | g.25724.CDS.1015 | -
tetradecanoyl-ACP[acyl-carrier-protein] transferase | Coenzyme A + Myristoyl-ACP (n-C14:0ACP) <-> acyl carrier protein + Tetradecanoyl-CoA (n-C14:0CoA) | cytosol | - | g.25724.CDS.1015 | -
myristoyl-1-acylglycerol-3-phosphate O-acyltransferase | 1-tetradecanoyl-sn-glycerol 3-phosphate + Tetradecanoyl-CoA (n-C14:0CoA) -> Coenzyme A + 1,2-ditetradecanoyl-sn-glycerol 3-phosphate | cytosol | - | g.25724.CDS.42 | -
CDP-diacylglycerol synthetase (n-C14:0) | CTP + proton + 1,2-ditetradecanoyl-sn-glycerol 3-phosphate -> CDP-1,2-ditetradecanoylglycerol + Diphosphate | cytosol | 2.7.7.41 | g.25724.CDS.1114 | -
Phosphatidylglycerol synthase (n-C14:0) | CDP-1,2-ditetradecanoylglycerol + Glycerol 3-phosphate -> CMP + proton + Phosphatidylglycerophosphate (ditetradecanoyl, n-C14:0) | cytosol | - | g.25724.CDS.772 | -
Phosphatidylserine syntase (n-C14:0) | CDP-1,2-ditetradecanoylglycerol + L-serine -> CMP + proton + phosphatidylserine (ditetradecanoyl, n-C14:0) | cytosol | - | - | -
Phosphatidylserine decarboxylase (n-C14:0) | proton + phosphatidylserine (ditetradecanoyl, n-C14:0) -> carbon dioxide + phosphatidylethanolamine (ditetradecanoyl, n-C14:0) | cytosol | - | - | -
stearoyl-1-acylglycerol-3-phosphate O-acyltransferase | 1-octadecanoyl-sn-glycerol 3-phosphate + Stearoyl-CoA (n-C18:0CoA) -> Coenzyme A + 1,2-dioctadecanoyl-sn-glycerol 3-phosphate | cytosol | - | g.25724.CDS.42 | -
CDP-diacylglycerol synthetase (n-C18:0) | CTP + proton + 1,2-dioctadecanoyl-sn-glycerol 3-phosphate -> CDP-1,2-dioctadecanoylglycerol + Diphosphate | cytosol | 2.7.7.41 | g.25724.CDS.1114 | -
Phosphatidylglycerol synthase (n-C18:0) | CDP-1,2-dioctadecanoylglycerol + Glycerol 3-phosphate -> CMP + proton + Phosphatidylglycerophosphate (dioctadecanoyl, n-C18:0) | cytosol | 2.7.8.5 | g.25724.CDS.772 | -
phosphatidylglycerol phosphate phosphatase (n-C18:0) | Water + Phosphatidylglycerophosphate (dioctadecanoyl, n-C18:0) -> Phosphatidylglycerol (dioctadecanoyl, n-C18:0) + hydrogenphosphate | cytosol | 3.1.3.27 | unknown gene | -
stearoyl-cardiolipin synthase | 2 Phosphatidylglycerol (dioctadecanoyl, n-C18:0) <-> cardiolipin (tetraoctadecanoyl, n-C18:0) + Glycerol | cytosol | - | g.25724.CDS.608 | -
myristoyl-cardiolipin synthase | 2 Phosphatidylglycerol (ditetradecanoyl, n-C14:0) <-> cardiolipin (tetratetradecanoyl, n-C14:0) + Glycerol | cytosol | - | g.25724.CDS.608 | -
palmitoyl-cardiolipin synthase | 2 Phosphatidylglycerol (dihexadecanoyl, n-C16:0) <-> cardiolipin (tetrahexadecanoyl, n-C16:0) + Glycerol | cytosol | - | g.25724.CDS.608 | -
anteisopentadecanoyl-cardiolipin synthase | 2 Phosphatidylglycerol (12-methyl-tetradecanoyl, anteiso-C15) <-> cardiolipin (12-methyl-tetradecanoyl, anteiso-C15) + Glycerol | cytosol | - | g.25724.CDS.608 | -
anteisoheptadecanoyl-cardiolipin synthase | 2 Phosphatidylglycerol (14-methyl-hexadecanoyl, anteiso-C17) <-> cardiolipin (14-methyl-hexadecanoyl, anteiso-C17) + Glycerol | cytosol | - | g.25724.CDS.608 | -
isotetradecanoyl-cardiolipin synthase | 2 Phosphatidylglycerol (12-methyltridecanoyl, iso-C14) <-> cardiolipin (12-methyl-tridecanoyl, iso-C14) + Glycerol | cytosol | - | g.25724.CDS.608 | -
isopentadecanoyl-cardiolipin synthase | 2 Phosphatidylglycerol (13-methyltetradecanoyl, iso-C15) <-> cardiolipin (13-methyl-tetradecanoyl, iso-C15) + Glycerol | cytosol | - | g.25724.CDS.608 | -
isohexadecanoyl-cardiolipin synthase | 2 Phosphatidylglycerol (14-methylpentadecanoyl, iso-C16) <-> cardiolipin (14-methyl-pentadecanoyl, iso-C16) + Glycerol | cytosol | - | g.25724.CDS.608 | -
isoheptadecanoyl-cardiolipin synthase | 2 Phosphatidylglycerol (15-methyl-hexadecanoyl, iso-C17) <-> cardiolipin (15-methyl-hexadecanoyl, iso-C17) + Glycerol | cytosol | - | g.25724.CDS.608 | -
Glycerol dehydrogenase | Glycerol + Nicotinamide adenine dinucleotide -> glycerone + proton + Nicotinamide adenine dinucleotide - reduced | cytosol | 1.1.1.6 | g.25724.CDS.494 or g.25724.CDS.494 | -
Phosphatidylserine syntase (n-C18:0) | CDP-1,2-dioctadecanoylglycerol + L-serine -> CMP + proton + phosphatidylserine (dioctadecanoyl, n-C18:0) | cytosol | 2.7.8.8 | unknown gene | -
Phosphatidylserine decarboxylase (n-C18:0) | proton + phosphatidylserine (dioctadecanoyl, n-C18:0) -> carbon dioxide + phosphatidylethanolamine (dioctadecanoyl, n-C18:0) | cytosol | 4.1.1.65 | unknown gene | -
Phosphatidate phosphatase (n-C18:0) | Water + 1,2-dioctadecanoyl-sn-glycerol 3-phosphate -> 1,2-Diacyl-sn-glycerol (dioctadecanoyl, n-C18:0) + hydrogenphosphate | cytosol | - | - | -
diacylglycerol kinase (n-C18:0) | 1,2-Diacyl-sn-glycerol (dioctadecanoyl, n-C18:0) + ATP -> ADP + proton + 1,2-dioctadecanoyl-sn-glycerol 3-phosphate | cytosol | - | g.25724.CDS.1633 | -
palmitoyl-1-acylglycerol-3-phosphate O-acyltransferase | 1-hexadecanoyl-sn-glycerol 3-phosphate + Palmitoyl-CoA (n-C16:0CoA) -> Coenzyme A + 1,2-dihexadecanoyl-sn-glycerol 3-phosphate | cytosol | - | g.25724.CDS.42 | -
CDP-diacylglycerol synthetase (n-C16:0) | CTP + proton + 1,2-dihexadecanoyl-sn-glycerol 3-phosphate -> CDP-1,2-dihexadecanoylglycerol + Diphosphate | cytosol | 2.7.7.41 | g.25724.CDS.1114 | -
Phosphatidylglycerol synthase (n-C16:0) | CDP-1,2-dihexadecanoylglycerol + Glycerol 3-phosphate -> CMP + proton + Phosphatidylglycerophosphate (dihexadecanoyl, n-C16:0) | cytosol | 2.7.8.5 | g.25724.CDS.772 | -
Phosphatidylserine syntase (n-C16:0) | CDP-1,2-dihexadecanoylglycerol + L-serine -> CMP + proton + phosphatidylserine (dihexadecanoyl, n-C16:0) | cytosol | 2.7.8.8 | - | -
Phosphatidylserine decarboxylase (n-C16:0) | proton + phosphatidylserine (dihexadecanoyl, n-C16:0) -> carbon dioxide + phosphatidylethanolamine (dihexadecanoyl, n-C16:0) | cytosol | 4.1.1.65 | - | -
isotetradecanoyl-1-acylglycerol-3-phosphate O-acyltransferase | 1-isotetradecanoyl-sn-glycerol 3-phosphate (12-methyl-tridecanoyl, iso-C14) + fa1coa,Iso-C14:0 CoA Isotetradecanoyl-CoA -> Coenzyme A + proton + 1,2-diisotetradecanoyl-sn-glycerol 3-phosphate (12-methyl-tridecanoyl, iso-C14) | cytosol | - | g.25724.CDS.42 | -
isotetradecanoyl-phosphatidate cytidylyltransferase | CTP + proton + 1,2-diisotetradecanoyl-sn-glycerol 3-phosphate (12-methyl-tridecanoyl, iso-C14) -> CDP-1,2-diisotetradecanoylglycerol (12-methyl-tridecanoyl, iso-C14) + Diphosphate | cytosol | - | g.25724.CDS.1114 | -
isotetradecanoyl-CDPdiacylglycerolsn-glycerol-3-phosphate 3-phosphatidyltransferase | CDP-1,2-diisotetradecanoylglycerol (12-methyl-tridecanoyl, iso-C14) + Glycerol 3-phosphate -> CMP + proton + Phosphatidylglycerophosphate (12-methyltridecanoyl, iso-C14) | cytosol | - | g.25724.CDS.772 | -
isotetradecanoyl-glycerol-3-phosphate O-acyltransferase | Glycerol 3-phosphate + proton + fa1coa,Iso-C14:0 CoA Isotetradecanoyl-CoA -> 1-isotetradecanoyl-sn-glycerol 3-phosphate (12-methyl-tridecanoyl, iso-C14) + Coenzyme A | cytosol | - | g.25724.CDS.217 and g.25724.CDS.1601 | -
isopentadecanoyl-1-acylglycerol-3-phosphate O-acyltransferase | 1-isopentadecanoyl-sn-glycerol 3-phosphate (13-methyl-tetradecanoyl, iso-C15) + fa3coa,Iso-C15:0 CoA Isopentadecanoyl-CoA -> Coenzyme A + proton + 1,2-diisopentadecanoyl-sn-glycerol 3-phosphate (13-methyl-tetradecanoyl, iso-C15) | cytosol | - | g.25724.CDS.42 | -
isopentadecanoyl-phosphatidate cytidylyltransferase | CTP + proton + 1,2-diisopentadecanoyl-sn-glycerol 3-phosphate (13-methyl-tetradecanoyl, iso-C15) -> CDP-1,2-diisopentadecanoylglycerol (13-methyl-tetradecanoyl, iso-C15) + Diphosphate | cytosol | - | g.25724.CDS.1114 | -
isopentadecanoyl-CDPdiacylglycerolsn-glycerol-3-phosphate 3-phosphatidyltransferase | CDP-1,2-diisopentadecanoylglycerol (13-methyl-tetradecanoyl, iso-C15) + Glycerol 3-phosphate -> CMP + proton + Phosphatidylglycerophosphate (13-methyltetradecanoyl, iso-C15) | cytosol | - | g.25724.CDS.772 | -
isopentadecanoyl-glycerol-3-phosphate O-acyltransferase | Glycerol 3-phosphate + proton + fa3coa,Iso-C15:0 CoA Isopentadecanoyl-CoA -> 1-isopentadecanoyl-sn-glycerol 3-phosphate (13-methyl-tetradecanoyl, iso-C15) + Coenzyme A | cytosol | - | g.25724.CDS.217 and g.25724.CDS.1601 | -
isoheptadecanoyl-1-acylglycerol-3-phosphate O-acyltransferase | 1-isoheptadecanoyl-sn-glycerol 3-phosphate (15-methyl-hexadecanoyl, iso-C17) + fa11coa, Iso-C17:0 CoA Isoheptadecanoyl-CoA -> Coenzyme A + 1,2-diisoheptadecanoyl-sn-glycerol 3-phosphate (15-methyl-hexadecanoyl, iso-C17) | cytosol | - | g.25724.CDS.42 | -
isoheptadecanoyl-phosphatidate cytidylyltransferase | CTP + proton + 1,2-diisoheptadecanoyl-sn-glycerol 3-phosphate (15-methyl-hexadecanoyl, iso-C17) -> CDP-1,2-diisoheptadecanoylglycerol (15-methyl-hexadecanoyl, iso-C17) + Diphosphate | cytosol | - | g.25724.CDS.1114 | -
isoheptadecanoyl-CDPdiacylglycerolsn-glycerol-3-phosphate 3-phosphatidyltransferase | CDP-1,2-diisoheptadecanoylglycerol (15-methyl-hexadecanoyl, iso-C17) + Glycerol 3-phosphate -> CMP + proton + Phosphatidylglycerophosphate (15-methyl-hexadecanoyl, iso-C17) | cytosol | - | g.25724.CDS.772 | -
isoheptadecanoyl-Phosphatidylglycerophosphate phosphohydrolase | Water + Phosphatidylglycerophosphate (15-methyl-hexadecanoyl, iso-C17) -> Phosphatidylglycerol (15-methyl-hexadecanoyl, iso-C17) + hydrogenphosphate | cytosol | - | unknown gene | -
isoheptadecanoyl-CDPdiacylglycerol-serine O-phosphatidyltransferase | CDP-1,2-diisoheptadecanoylglycerol (15-methyl-hexadecanoyl, iso-C17) + L-serine -> CMP + proton + Phosphatidylserine (15-methyl-hexadecanoyl, iso-C17) | cytosol | - | unknown gene | -
isoheptadecanoyl-phosphatidylserine decarboxylase | proton + Phosphatidylserine (15-methyl-hexadecanoyl, iso-C17) -> carbon dioxide + Phosphatidylethanolamine (15-methyl-hexadecanoyl, iso-C17) | cytosol | - | unknown gene | -
isoheptadecanoyl-phosphatidic acid phosphatase | Water + 1,2-diisoheptadecanoyl-sn-glycerol 3-phosphate (15-methyl-hexadecanoyl, iso-C17) -> 1,2-Diisoheptadecanoyl-sn-glycerol + hydrogenphosphate | cytosol | - | - | -
isoheptadecanoyl-Diacylglycerol kinase | 1,2-Diisoheptadecanoyl-sn-glycerol + ATP -> ADP + proton + 1,2-diisoheptadecanoyl-sn-glycerol 3-phosphate (15-methyl-hexadecanoyl, iso-C17) | cytosol | - | g.25724.CDS.1633 | -
isoheptadecanoyl-glycerol-3-phosphate O-acyltransferase | Glycerol 3-phosphate + fa11coa, Iso-C17:0 CoA Isoheptadecanoyl-CoA -> 1-isoheptadecanoyl-sn-glycerol 3-phosphate (15-methyl-hexadecanoyl, iso-C17) + Coenzyme A | cytosol | - | g.25724.CDS.217 and g.25724.CDS.1601 | -
isohexadecanoyl-1-acylglycerol-3-phosphate O-acyltransferase | 1-isohexadecanoyl-sn-glycerol 3-phosphate (14-methyl-pentadecanoyl, iso-C16) + fa6coa,Iso-C16:0 CoA Isohexadecanoyl-CoA -> Coenzyme A + proton + 1,2-diisohexadecanoyl-sn-glycerol 3-phosphate (14-methyl-pentadecanoyl, iso-C16) | cytosol | - | g.25724.CDS.42 | -
isohexadecanoyl-phosphatidate cytidylyltransferase | CTP + proton + 1,2-diisohexadecanoyl-sn-glycerol 3-phosphate (14-methyl-pentadecanoyl, iso-C16) -> CDP-1,2-diisohexadecanoylglycerol (14-methyl-pentadecanoyl, iso-C16) + Diphosphate | cytosol | - | g.25724.CDS.1114 | -
isohexadecanoyl-CDPdiacylglycerolsn-glycerol-3-phosphate 3-phosphatidyltransferase | CDP-1,2-diisohexadecanoylglycerol (14-methyl-pentadecanoyl, iso-C16) + Glycerol 3-phosphate -> CMP + proton + Phosphatidylglycerophosphate (14-methylpentadecanoyl, iso-C16) | cytosol | - | g.25724.CDS.772 | -
isohexadecanoyl-glycerol-3-phosphate O-acyltransferase | Glycerol 3-phosphate + proton + fa6coa,Iso-C16:0 CoA Isohexadecanoyl-CoA -> 1-isohexadecanoyl-sn-glycerol 3-phosphate (14-methyl-pentadecanoyl, iso-C16) + Coenzyme A | cytosol | - | g.25724.CDS.1601 and g.25724.CDS.217 | -
anteisopentadecanoyl-1-acylglycerol-3-phosphate O-acyltransferase | 1-anteisopentadecanoyl-sn-glycerol 3-phosphate (12-methyl-tetradecanoyl, anteiso-C15) + fa4coa,Anteiso-C15:0 CoA Anteisopentadecanoyl-CoA -> Coenzyme A + proton + 1,2-dianteisopentadecanoyl-sn-glycerol 3-phosphate (12-methyl-tetradecanoyl, anteiso-C15) | cytosol | - | g.25724.CDS.42 | -
anteisopentadecanoyl-phosphatidate cytidylyltransferase | CTP + proton + 1,2-dianteisopentadecanoyl-sn-glycerol 3-phosphate (12-methyl-tetradecanoyl, anteiso-C15) -> CDP-1,2-dianteisopentadecanoylglycerol (12-methyl-tetradecanoyl, anteiso-C15) + Diphosphate | cytosol | - | g.25724.CDS.1114 | -
anteisopentadecanoyl-CDPdiacylglycerolsn-glycerol-3-phosphate 3-phosphatidyltransferase | CDP-1,2-dianteisopentadecanoylglycerol (12-methyl-tetradecanoyl, anteiso-C15) + Glycerol 3-phosphate -> CMP + proton + Phosphatidylglycerophosphate (12-methyl-tetradecanoyl, anteiso-C15) | cytosol | - | g.25724.CDS.772 | -
anteisopentadecanoyl-glycerol-3-phosphate O-acyltransferase | fa4coa,Anteiso-C15:0 CoA Anteisopentadecanoyl-CoA + Glycerol 3-phosphate + proton -> 1-anteisopentadecanoyl-sn-glycerol 3-phosphate (12-methyl-tetradecanoyl, anteiso-C15) + Coenzyme A | cytosol | - | g.25724.CDS.217 and g.25724.CDS.1601 | -
anteisoheptadecanoyl-1-acylglycerol-3-phosphate O-acyltransferase | 1-anteisoheptadecanoyl-sn-glycerol 3-phosphate (14-methyl-hexadecanoyl, anteiso-C17) + fa12coa,Anteiso-C17:0 CoA Anteisoheptadecanoyl-CoA -> Coenzyme A + 1,2-dianteisoheptadecanoyl-sn-glycerol 3-phosphate (14-methyl-hexadecanoyl, anteiso-C17) | cytosol | - | g.25724.CDS.42 | -
anteisoheptadecanoyl-phosphatidate cytidylyltransferase | CTP + proton + 1,2-dianteisoheptadecanoyl-sn-glycerol 3-phosphate (14-methyl-hexadecanoyl, anteiso-C17) -> CDP-1,2-dianteisoheptadecanoylglycerol (14-methyl-hexadecanoyl, anteiso-C17) + Diphosphate | cytosol | - | g.25724.CDS.1114 | -
anteisoheptadecanoyl-CDPdiacylglycerolsn-glycerol-3-phosphate 3-phosphatidyltransferase | CDP-1,2-dianteisoheptadecanoylglycerol (14-methyl-hexadecanoyl, anteiso-C17) + Glycerol 3-phosphate -> CMP + proton + Phosphatidylglycerophosphate (14-methyl-hexadecanoyl, anteiso-C17) | cytosol | - | g.25724.CDS.772 | -
anteisoheptadecanoyl-Phosphatidylglycerophosphate phosphohydrolase | Water + Phosphatidylglycerophosphate (14-methyl-hexadecanoyl, anteiso-C17) -> Phosphatidylglycerol (14-methyl-hexadecanoyl, anteiso-C17) + hydrogenphosphate | cytosol | - | unknown gene | -
anteisoheptadecanoyl-CDPdiacylglycerol-serine O-phosphatidyltransferase | CDP-1,2-dianteisoheptadecanoylglycerol (14-methyl-hexadecanoyl, anteiso-C17) + L-serine -> CMP + proton + Phosphatidylserine (14-methyl-hexadecanoyl, anteiso-C17) | cytosol | - | unknown gene | -
anteisoheptadecanoyl-phosphatidylserine decarboxylase | proton + Phosphatidylserine (14-methyl-hexadecanoyl, anteiso-C17) -> carbon dioxide + Phosphatidylethanolamine (14-methyl-hexadecanoyl, anteiso-C17) | cytosol | - | unknown gene | -
anteisoheptadecanoyl-phosphatidic acid phosphatase | Water + 1,2-dianteisoheptadecanoyl-sn-glycerol 3-phosphate (14-methyl-hexadecanoyl, anteiso-C17) -> 1,2-Dianteisoheptadecanoyl-sn-glycerol + hydrogenphosphate | cytosol | - | - | -
anteisoheptadecanoyl-UDP-glucosyltransferase (monoglucosyl) | 1,2-Dianteisoheptadecanoyl-sn-glycerol + UDPglucose <-> proton + Monoglucosyl-1,2 dianteisoheptadecanoylglycerol + UDP | cytosol | - | unknown gene | -
anteisoheptadecanoyl-UDP-glucosyltransferase (diglucosyl) | Monoglucosyl-1,2 dianteisoheptadecanoylglycerol + UDPglucose <-> Diglucosyl-1,2 dianteisoheptadecanoylglycerol + proton + UDP | cytosol | - | unknown gene | -
anteisoheptadecanoyl-Diacylglycerol kinase | 1,2-Dianteisoheptadecanoyl-sn-glycerol + ATP -> ADP + proton + 1,2-dianteisoheptadecanoyl-sn-glycerol 3-phosphate (14-methyl-hexadecanoyl, anteiso-C17) | cytosol | - | g.25724.CDS.1633 | -
anteisoheptadecanoyl-glycerol-3-phosphate O-acyltransferase | fa12coa,Anteiso-C17:0 CoA Anteisoheptadecanoyl-CoA + Glycerol 3-phosphate -> 1-anteisoheptadecanoyl-sn-glycerol 3-phosphate (14-methyl-hexadecanoyl, anteiso-C17) + Coenzyme A | cytosol | - | g.25724.CDS.217 and g.25724.CDS.1601 | -
apolipoprotein N acyl transferase | Acetyl-CoA + Water + 2,3,4,5-Tetrahydrodipicolinate <-> N Acetyl L 2 amino 6 oxopimelate + Coenzyme A | cytosol | - | g.25724.CDS.27 | -
diacylglycerol kinase (n-C12:0) | 1,2-Diacyl-sn-glycerol (didodecanoyl, n-C12:0) + ATP -> ADP + proton + 1,2-didodecanoyl-sn-glycerol 3-phosphate | cytosol | - | g.25724.CDS.1633 | -
CDP-diacylglycerol synthetase (n-C12:0) | CTP + proton + 1,2-didodecanoyl-sn-glycerol 3-phosphate -> CDP-1,2-didodecanoylglycerol + Diphosphate | cytosol | 2.7.7.41 | g.25724.CDS.1114 | -
Phosphatidylglycerol synthase (n-C12:0) | CDP-1,2-didodecanoylglycerol + Glycerol 3-phosphate -> CMP + proton + Phosphatidylglycerophosphate (didodecanoyl, n-C12:0) | cytosol | 2.7.8.5 | g.25724.CDS.772 | -
Phosphatidylserine syntase (n-C12:0) | CDP-1,2-didodecanoylglycerol + L-serine -> CMP + proton + phosphatidylserine (didodecanoyl, n-C12:0) | cytosol | 2.7.8.8 | - | -
Phosphatidylserine decarboxylase (n-C12:0) | proton + phosphatidylserine (didodecanoyl, n-C12:0) -> carbon dioxide + phosphatidylethanolamine (didodecanoyl, n-C12:0) | cytosol | 4.1.1.65 | - | -
diacylglycerol kinase (n-C14:0) | 1,2-Diacyl-sn-glycerol (ditetradecanoyl, n-C14:0) + ATP -> ADP + proton + 1,2-ditetradecanoyl-sn-glycerol 3-phosphate | cytosol | - | g.25724.CDS.1633 | -
diacylglycerol kinase (n-C14:1) | 1,2-Diacyl-sn-glycerol (ditetradec-7-enoyl, n-C14:1) + ATP -> ADP + proton + 1,2-ditetradec-7-enoyl-sn-glycerol 3-phosphate | cytosol | - | g.25724.CDS.1633 | -
CDP-diacylglycerol synthetase (n-C14:1) | CTP + proton + 1,2-ditetradec-7-enoyl-sn-glycerol 3-phosphate -> CDP-1,2-ditetradec-7-enoylglycerol + Diphosphate | cytosol | 2.7.7.41 | g.25724.CDS.1114 | -
Phosphatidylglycerol synthase (n-C14:1) | CDP-1,2-ditetradec-7-enoylglycerol + Glycerol 3-phosphate -> CMP + proton + Phosphatidylglycerophosphate (ditetradec-7-enoyl, n-C14:1) | cytosol | - | g.25724.CDS.772 | -
diacylglycerol kinase (n-C16:0) | 1,2-Diacyl-sn-glycerol (dihexadecanoyl, n-C16:0) + ATP -> ADP + proton + 1,2-dihexadecanoyl-sn-glycerol 3-phosphate | cytosol | 2.7.1.107 | g.25724.CDS.1633 | -
diacylglycerol kinase (n-C16:1) | 1,2-Diacyl-sn-glycerol (dihexadec-9-enoyl, n-C16:1) + ATP -> ADP + proton + 1,2-dihexadec-9-enoyl-sn-glycerol 3-phosphate | cytosol | - | g.25724.CDS.1633 | -
CDP-diacylglycerol synthetase (n-C16:1) | CTP + proton + 1,2-dihexadec-9-enoyl-sn-glycerol 3-phosphate -> CDP-1,2-dihexadec-9-enoylglycerol + Diphosphate | cytosol | 2.7.7.41 | g.25724.CDS.1114 | -
Phosphatidylglycerol synthase (n-C16:1) | CDP-1,2-dihexadec-9-enoylglycerol + Glycerol 3-phosphate -> CMP + proton + Phosphatidylglycerophosphate (dihexadec-9-enoyl, n-C16:1) | cytosol | 2.7.8.5 | g.25724.CDS.772 | -
diacylglycerol kinase (n-C18:1) | 1,2-Diacyl-sn-glycerol (dioctadec-11-enoyl, n-C18:1) + ATP -> ADP + proton + 1,2-dioctadec-11-enoyl-sn-glycerol 3-phosphate | cytosol | - | g.25724.CDS.1633 | -
CDP-diacylglycerol synthetase (n-C18:1) | CTP + proton + 1,2-dioctadec-11-enoyl-sn-glycerol 3-phosphate -> CDP-1,2-dioctadec-11-enoylglycerol + Diphosphate | cytosol | 2.7.7.41 | g.25724.CDS.1114 | -
Phosphatidylglycerol synthase (n-C18:1) | CDP-1,2-dioctadec-11-enoylglycerol + Glycerol 3-phosphate -> CMP + proton + Phosphatidylglycerophosphate (dioctadec-11-enoyl, n-C18:1) | cytosol | 2.7.8.5 | g.25724.CDS.772 | -
Phosphatidylserine syntase (n-C18:1) | CDP-1,2-dioctadec-11-enoylglycerol + L-serine -> CMP + proton + phosphatidylserine (dioctadec-11-enoyl, n-C18:1) | cytosol | 2.7.8.8 | - | -
Phosphatidylserine decarboxylase (n-C18:1) | proton + phosphatidylserine (dioctadec-11-enoyl, n-C18:1) -> carbon dioxide + phosphatidylethanolamine (dioctadec-11-enoyl, n-C18:1) | cytosol | 4.1.1.65 | - | -
Glycerophosphodiester Phosphodiesterase (Glycerophosphocholine) | sn-Glycero-3-phosphocholine + Water -> Choline + Glycerol 3-phosphate + proton | cytosol | 3.1.4.2, 3.1.4.46 | g.25724.CDS.243 or g.25724.CDS.992 or g.25724.CDS.39 or g.25724.CDS.545 or g.25724.CDS.117 or g.25724.CDS.1079 | -
Choline Kinase | ATP + Choline -> ADP + choline phosphate(1-) + proton | cytosol | 2.7.1.32 | g.25724.CDS.1512 | -
glycerol-3-phosphate acyltransferase (C12:0) | Dodecanoyl-ACP (n-C12:0ACP) + Glycerol 3-phosphate -> 1-acyl-sn-glycerol 3-phosphate(2-) + acyl carrier protein | cytosol | 2.3.1.15 | g.25724.CDS.1601 and g.25724.CDS.217 | -
1-tetradecanoyl-sn-glycerol 3-phosphate O-acyltransferase (n-C12:0) | 1-acyl-sn-glycerol 3-phosphate(2-) + Dodecanoyl-ACP (n-C12:0ACP) -> acyl carrier protein + 1,2-didodecanoyl-sn-glycerol 3-phosphate | cytosol | 2.3.1.51 | g.25724.CDS.42 | -
glycerol-3-phosphate acyltransferase (C14:0) | Glycerol 3-phosphate + Myristoyl-ACP (n-C14:0ACP) -> 1-tetradecanoyl-sn-glycerol 3-phosphate + acyl carrier protein | cytosol | 2.3.1.15 | g.25724.CDS.1601 and g.25724.CDS.217 | -
1-tetradecanoyl-sn-glycerol 3-phosphate O-acyltransferase (n-C14:0) | 1-tetradecanoyl-sn-glycerol 3-phosphate + Myristoyl-ACP (n-C14:0ACP) -> acyl carrier protein + 1,2-ditetradecanoyl-sn-glycerol 3-phosphate | cytosol | 2.3.1.51 | g.25724.CDS.42 | -
glycerol-3-phosphate acyltransferase (C14:1) | Glycerol 3-phosphate + cis-tetradec-7-enoyl-[acyl-carrier protein] (n-C14:1) -> 1-tetradec-7-enoyl-sn-glycerol 3-phosphate + acyl carrier protein | cytosol | 2.3.1.15 | g.25724.CDS.217 and g.25724.CDS.1601 | -
1-tetradec-7-enoyl-sn-glycerol 3-phosphate O-acyltransferase (n-C14:1) | 1-tetradec-7-enoyl-sn-glycerol 3-phosphate + cis-tetradec-7-enoyl-[acyl-carrier protein] (n-C14:1) -> acyl carrier protein + 1,2-ditetradec-7-enoyl-sn-glycerol 3-phosphate | cytosol | 2.3.1.51 | g.25724.CDS.42 | -
glycerol-3-phosphate acyltransferase (C16:0) | Glycerol 3-phosphate + Palmitoyl-ACP (n-C16:0ACP) -> 1-hexadecanoyl-sn-glycerol 3-phosphate + acyl carrier protein | cytosol | 2.3.1.15 | g.25724.CDS.1601 and g.25724.CDS.217 | -
1-hexadecanoyl-sn-glycerol 3-phosphate O-acyltransferase (n-C16:0) | 1-hexadecanoyl-sn-glycerol 3-phosphate + Palmitoyl-ACP (n-C16:0ACP) -> acyl carrier protein + 1,2-dihexadecanoyl-sn-glycerol 3-phosphate | cytosol | 2.3.1.51 | g.25724.CDS.42 | -
glycerol-3-phosphate acyltransferase (C16:1) | Glycerol 3-phosphate + cis-hexadec-9-enoyl-[acyl-carrier protein] (n-C16:1) -> 1-hexadec-9-enoyl-sn-glycerol 3-phosphate + acyl carrier protein | cytosol | 2.3.1.15 | g.25724.CDS.1601 and g.25724.CDS.217 | -
1-hexadec-7-enoyl-sn-glycerol 3-phosphate O-acyltransferase (n-C16:1) | 1-hexadec-9-enoyl-sn-glycerol 3-phosphate + cis-hexadec-9-enoyl-[acyl-carrier protein] (n-C16:1) -> acyl carrier protein + 1,2-dihexadec-9-enoyl-sn-glycerol 3-phosphate | cytosol | 2.3.1.51 | g.25724.CDS.42 | -
glycerol-3-phosphate acyltransferase (C18:0) | Glycerol 3-phosphate + Octadecanoyl-ACP (n-C18:0ACP) -> 1-octadecanoyl-sn-glycerol 3-phosphate + acyl carrier protein | cytosol | 2.3.1.15 | g.25724.CDS.1601 and g.25724.CDS.217 | -
1-octadecanoyl-sn-glycerol 3-phosphate O-acyltransferase (n-C18:0) | 1-octadecanoyl-sn-glycerol 3-phosphate + Octadecanoyl-ACP (n-C18:0ACP) -> acyl carrier protein + 1,2-dioctadecanoyl-sn-glycerol 3-phosphate | cytosol | 2.3.1.51 | g.25724.CDS.42 | -
glycerol-3-phosphate acyltransferase (C18:1) | Glycerol 3-phosphate + cis-octadec-11-enoyl-[acyl-carrier protein] (n-C18:1) -> 1-octadec-11-enoyl-sn-glycerol 3-phosphate + acyl carrier protein | cytosol | 2.3.1.15 | g.25724.CDS.1601 and g.25724.CDS.217 | -
1-octadec-7-enoyl-sn-glycerol 3-phosphate O-acyltransferase (n-C18:1) | 1-octadec-11-enoyl-sn-glycerol 3-phosphate + cis-octadec-11-enoyl-[acyl-carrier protein] (n-C18:1) -> acyl carrier protein + 1,2-dioctadec-11-enoyl-sn-glycerol 3-phosphate | cytosol | 2.3.1.51 | g.25724.CDS.42 | -
glycerol-3-phosphate cytidylyltransferase | CTP + Glycerol 3-phosphate + proton -> CDPglycerol + Diphosphate | cytosol | 2.7.7.39 | g.25724.CDS.586 or g.25724.CDS.338 | -
Glycerol-3-Phosphate Dehydrogenase (NAD) | Glycerol 3-phosphate + Nicotinamide adenine dinucleotide <-> Dihydroxyacetone phosphate + proton + Nicotinamide adenine dinucleotide - reduced | cytosol | 1.1.1.8, 1.1.1.94 | g.25724.CDS.28 or g.25724.CDS.28 | -
glycerol-3-phosphate dehydrogenase (NADP) | Glycerol 3-phosphate + Nicotinamide adenine dinucleotide phosphate <-> Dihydroxyacetone phosphate + proton + Nicotinamide adenine dinucleotide phosphate - reduced | cytosol | 1.1.1.94 | g.25724.CDS.28 or g.25724.CDS.28 | -
Glycerophosphodiester phosphodiesterase (Glycerophosphoethanolamine) | sn-Glycero-3-phosphoethanolamine + Water -> Ethanolamine + Glycerol 3-phosphate + proton | cytosol | 3.1.4.2, 3.1.4.46 | g.25724.CDS.243 or g.25724.CDS.992 or g.25724.CDS.39 or g.25724.CDS.545 or g.25724.CDS.117 or g.25724.CDS.1079 | -
Glycerophosphodiester phosphodiesterase (Glycerophosphoglycerol) | Glycerophosphoglycerol + Water -> Glycerol 3-phosphate + Glycerol + proton | cytosol | 3.1.4.46 | g.25724.CDS.545 or g.25724.CDS.39 or g.25724.CDS.117 or g.25724.CDS.1079 or g.25724.CDS.243 or g.25724.CDS.992 | -
anteisopentadecanoyl-Diacylglycerol kinase | 1,2-Dianteisopentadecanoyl-sn-glycerol + ATP -> ADP + proton + 1,2-dianteisopentadecanoyl-sn-glycerol 3-phosphate (12-methyl-tetradecanoyl, anteiso-C15) | cytosol | - | g.25724.CDS.1633 | -
isohexadecanoyl-Diacylglycerol kinase | 1,2-Diisohexadecanoyl-sn-glycerol + ATP -> ADP + proton + 1,2-diisohexadecanoyl-sn-glycerol 3-phosphate (14-methyl-pentadecanoyl, iso-C16) | cytosol | - | g.25724.CDS.1633 | -
isopentadecanoyl-Diacylglycerol kinase | 1,2-Diisopentadecanoyl-sn-glycerol + ATP -> ADP + proton + 1,2-diisopentadecanoyl-sn-glycerol 3-phosphate (13-methyl-tetradecanoyl, iso-C15) | cytosol | - | g.25724.CDS.1633 | -
isotetradecanoyl-Diacylglycerol kinase | 1,2-Diisotetradecanoyl-sn-glycerol + ATP -> ADP + proton + 1,2-diisotetradecanoyl-sn-glycerol 3-phosphate (12-methyl-tridecanoyl, iso-C14) | cytosol | - | g.25724.CDS.1633 | -
Phosphoethanolamine Cytidyltransferase | CTP + O-phosphonatoethanaminium(1-) + proton -> CDP-ethanolamine(1-) + Diphosphate | cytosol | 2.7.7.14 | g.25724.CDS.1346 | -

Genes: g.25724.CDS.1015, g.25724.CDS.42, g.25724.CDS.27, g.25724.CDS.1512, g.25724.CDS.608, g.25724.CDS.1633, g.25724.CDS.1114, g.25724.CDS.1601, g.25724.CDS.217, g.25724.CDS.586, g.25724.CDS.338, g.25724.CDS.28, g.25724.CDS.494, g.25724.CDS.243, g.25724.CDS.992, g.25724.CDS.39, g.25724.CDS.545, g.25724.CDS.117, g.25724.CDS.1079, g.25724.CDS.1346, g.25724.CDS.772

Subsystem: Glycerophospholipid metabolism